Porphyrin and chlorophyll metabolism in an organism or community that the file does not name
Subsystem of Porphyrin metabolism (AlexandruMihai18/Cellular-Signaling-Benchmark), a genome-scale metabolic model of an organism or community that the file does not name. It holds 94 reactions.
The model file names no subsystems; reactions are grouped by the subsystem or pathway that their identifiers have in BiGG, VMH, KEGG or MetaCyc, so a group may be only a fragment of its pathway.

1. rn:R07268 (rnR07268)
   Cobinamide -> Adenosyl cobinamide  (porphyrin metabolism)

2. rn:R05226 (rnR05226)
   Adenosyl cobinamide -> Adenosylcobyric acid  (porphyrin metabolism)

3. rn:R06529 (rnR06529)
   (R)-1-Aminopropan-2-yl phosphate + Adenosylcobyric acid -> Adenosyl cobinamide phosphate  (porphyrin metabolism)

4. rn:R05222 (rnR05222)
   Adenosyl cobinamide phosphate -> Adenosylcobinamide-GDP  (porphyrin metabolism)

5. rn:R05223 (rnR05223)
   alpha-Ribazole + Adenosylcobinamide-GDP -> Calomide  (porphyrin metabolism)

6. rn:R07302 (rnR07302)
   Adenosylcobyric acid + 1-Aminopropan-2-ol -> Adenosyl cobinamide  (porphyrin metabolism)

7. rn:R04148 (rnR04148)
   Dimethylbenzimidazole -> alpha-Ribazole 5'-phosphate  (porphyrin metabolism)

8. rn:R04594 (rnR04594)
   alpha-Ribazole 5'-phosphate -> alpha-Ribazole  (porphyrin metabolism)

9. rn:R05810 (rnR05810)
   Cobalt-precorrin 4 -> Co-precorrin-5A  (porphyrin metabolism)

10. rn:R07772 (rnR07772)
   Co-precorrin-5A -> Cobalt-precorrin 5B  (porphyrin metabolism)

11. rn:R07773 (rnR07773)
   Cobalt-precorrin 5B -> Cobalt-precorrin 6  (porphyrin metabolism)

12. rn:R05812 (rnR05812)
   Cobalt-precorrin 6 -> Cobalt-precorrin 6B  (porphyrin metabolism)

13. rn:R07774 (rnR07774)
   Cobalt-precorrin 6B -> Cobalt-precorrin 7  (porphyrin metabolism)

14. rn:R07775 (rnR07775)
   Cobalt-precorrin 7 -> Cobalt-precorrin 8  (porphyrin metabolism)

15. rn:R05814 (rnR05814)
   Cobalt-precorrin 8 -> Cobyrinate  (porphyrin metabolism)

16. rn:R05815 (rnR05815)
   Cobyrinate -> Cob(II)yrinate diamide  (porphyrin metabolism)

17. rn:R05218 (rnR05218)
   Cob(II)yrinate diamide -> Cob(I)yrinate diamide  (porphyrin metabolism)

18. rn:R05220 (rnR05220)
   Cob(I)yrinate diamide -> Adenosyl cobyrinate diamide  (porphyrin metabolism)

19. rn:R05225 (rnR05225)
   Adenosyl cobyrinate diamide -> Adenosylcobyric acid  (porphyrin metabolism)

20. rn:R00078 (rnR00078)
   Fe2+ -> fe3  (porphyrin metabolism)

21. rn:R02394 (rnR02394)
   Bilirubin -> Biliverdin  (porphyrin metabolism)

22. rn:R05818 (rnR05818)
   Biliverdin -> 15,16-Dihydrobiliverdin  (porphyrin metabolism)

23. rn:R05819 (rnR05819)
   15,16-Dihydrobiliverdin -> (3Z)-Phycoerythrobilin  (porphyrin metabolism)

24. rn:R05817 (rnR05817)
   Biliverdin -> (3Z)-Phycocyanobilin  (porphyrin metabolism)

25. rn:R03678 (rnR03678)
   Biliverdin -> (3Z)-Phytochromobilin  (porphyrin metabolism)

26. rn:R01492 (rnR01492)
   Cbl -> Calomide  (porphyrin metabolism)

27. rn:R04972 (rnR04972)
   UroporphyrinogenI -> CoproporphyrinogenI  (porphyrin metabolism)

28. rn:R05578 (rnR05578)
   L-Glutamate -> L-Glutamyl-tRNA-Glu  (porphyrin metabolism)

29. rn:R04109 (rnR04109)
   L-Glutamyl-tRNA-Glu -> L-Glutamate1-semialdehyde  (porphyrin metabolism)

30. rn:R02272 (rnR02272)
   L-Glutamate1-semialdehyde -> 5-Aminolevulinate  (porphyrin metabolism)

31. rn:R00036 (rnR00036)
   5-Aminolevulinate -> Porphobilinogen  (porphyrin metabolism)

32. rn:R00084 (rnR00084)
   Porphobilinogen -> Hydroxymethylbilane  (porphyrin metabolism)

33. rn:R03165 (rnR03165)
   Hydroxymethylbilane -> UroporphyrinogenIII  (porphyrin metabolism)

34. rn:R03197 (rnR03197)
   UroporphyrinogenIII -> CoproporphyrinogenIII  (porphyrin metabolism)

35. rn:R06895 (rnR06895)
   CoproporphyrinogenIII -> ProtoporphyrinogenIX  (porphyrin metabolism)

36. rn:R03222 (rnR03222)
   ProtoporphyrinogenIX -> Protoporphyrin  (porphyrin metabolism)

37. rn:R03877 (rnR03877)
   Protoporphyrin -> Mg-protoporphyrin IX  (porphyrin metabolism)

38. rn:R04237 (rnR04237)
   Mg-protoporphyrin IX -> Mg-Protoporphyrin IX 13-monomethyl ester  (porphyrin metabolism)

39. rn:R06268 (rnR06268)
   Mg-Protoporphyrin IX 13-monomethyl ester -> 13(1)-Hydroxy-Mg-protoporphyrin IX 13-monomethyl ester  (porphyrin metabolism)

40. rn:R06269 (rnR06269)
   13(1)-Hydroxy-Mg-protoporphyrin IX 13-monomethyl ester -> 13(1)-Oxo-Mg-protoporphyrin IX 13-monomethyl ester  (porphyrin metabolism)

41. rn:R06270 (rnR06270)
   13(1)-Oxo-Mg-protoporphyrin IX 13-monomethyl ester -> Divinylprotochlorophyllide  (porphyrin metabolism)

42. rn:R06896 (rnR06896)
   Divinylprotochlorophyllide -> Protochlorophyllide  (porphyrin metabolism)

43. rn:R06282 (rnR06282)
   Protochlorophyllide -> Chlorophyllide  (porphyrin metabolism)

44. rn:R06284 (rnR06284)
   Chlorophyllide -> Chlorophyll a  (porphyrin metabolism)

45. rn:R05618 (rnR05618)
   Chlorophyll a -> Chlorophyllide  (porphyrin metabolism)

46. rn:R09053 (rnR09053)
   Chlorophyllide -> 2-deacetyl-2-vinyl bacteriochlorophyllide a  (porphyrin metabolism)

47. rn:R09054 (rnR09054)
   2-deacetyl-2-vinyl bacteriochlorophyllide a -> 3-Hydroxyethylbacteriochlorophyllide a  (porphyrin metabolism)

48. rn:R09055 (rnR09055)
   3-Hydroxyethylbacteriochlorophyllide a -> Bacteriochlorophyllide a  (porphyrin metabolism)

49. rn:R09059 (rnR09059)
   Chlorophyllide -> 2-devinyl-2-hydroxyethylchlorophyllide a  (porphyrin metabolism)

50. rn:R09060 (rnR09060)
   2-devinyl-2-hydroxyethylchlorophyllide a -> 3-Hydroxyethylbacteriochlorophyllide a  (porphyrin metabolism)

51. rn:R08203 (rnR08203)
   Chlorophyllide -> 7-Hydroxychlorophyllide a  (porphyrin metabolism)

52. rn:R08204 (rnR08204)
   7-Hydroxychlorophyllide a -> Chlorophyllide b  (porphyrin metabolism)

53. rn:R09067 (rnR09067)
   Chlorophyllide b -> Chlorophyll b  (porphyrin metabolism)

54. rn:R09068 (rnR09068)
   Chlorophyll b -> Chlorophyllide b  (porphyrin metabolism)

55. rn:R09061 (rnR09061)
   Chlorophyllide -> 3-Vinylbacteriochlorophyllide d  (porphyrin metabolism)

56. rn:R09033 (rnR09033)
   Chlorophyllide -> Pheophorbide a  (porphyrin metabolism)

57. rn:R08921 (rnR08921)
   Pheophorbide a -> Red chlorophyll catabolite  (porphyrin metabolism)

58. rn:R09032 (rnR09032)
   Red chlorophyll catabolite -> (82R,12S,13S)-12-(2-carboxyethyl)-3-ethyl-1-formyl-82-(methoxycarbonyl)-2,7,13,17-tetramethyl-18-vinyl-12,13-dihydro-8,10-ethanobilene-b-81,19(16H)-dione  (porphyrin metabolism)

59. rn:R08974 (rnR08974)
   Pheophorbide a -> Pyropheophorbide a  (porphyrin metabolism)

60. rn:R08584 (rnR08584)
   Chlorophyll a -> Pheophytins  (porphyrin metabolism)

61. rn:R03845 (rnR03845)
   Protochlorophyllide -> Chlorophyllide  (porphyrin metabolism)

62. rn:R06286 (rnR06286)
   Divinylprotochlorophyllide -> Divinyl chlorophyllide a  (porphyrin metabolism)

63. rn:R06272 (rnR06272)
   Divinyl chlorophyllide a -> Chlorophyllide  (porphyrin metabolism)

64. rn:R06271 (rnR06271)
   Divinylprotochlorophyllide -> Protochlorophyllide  (porphyrin metabolism)

65. rn:R06267 (rnR06267)
   13(1)-Oxo-Mg-protoporphyrin IX 13-monomethyl ester -> Divinylprotochlorophyllide  (porphyrin metabolism)

66. rn:R06266 (rnR06266)
   13(1)-Hydroxy-Mg-protoporphyrin IX 13-monomethyl ester -> 13(1)-Oxo-Mg-protoporphyrin IX 13-monomethyl ester  (porphyrin metabolism)

67. rn:R06265 (rnR06265)
   Mg-Protoporphyrin IX 13-monomethyl ester -> 13(1)-Hydroxy-Mg-protoporphyrin IX 13-monomethyl ester  (porphyrin metabolism)

68. rn:R00310 (rnR00310)
   Protoporphyrin + Fe2+ -> Heme  (porphyrin metabolism)

69. rn:R07411 (rnR07411)
   Heme -> hemeO  (porphyrin metabolism)

70. rn:R07412 (rnR07412)
   hemeO -> hemeA  (porphyrin metabolism)

71. rn:R02480 (rnR02480)
   Heme -> Cytochrome c  (porphyrin metabolism)

72. rn:R09489 (rnR09489)
   ProtoporphyrinogenIX -> Protoporphyrin  (porphyrin metabolism)

73. rn:R03220 (rnR03220)
   CoproporphyrinogenIII -> ProtoporphyrinogenIX  (porphyrin metabolism)

74. rn:R04178 (rnR04178)
   CoproporphyrinogenIII -> Coproporphyrin Iii  (porphyrin metabolism)

75. rn:R03194 (rnR03194)
   UroporphyrinogenIII -> Precorrin 2  (porphyrin metabolism)

76. rn:R03948 (rnR03948)
   Precorrin 2 -> Precorrin 3A  (porphyrin metabolism)

77. rn:R05217 (rnR05217)
   Precorrin 3A -> Precorrin 3B  (porphyrin metabolism)

78. rn:R05180 (rnR05180)
   Precorrin 3B -> Precorrin 4  (porphyrin metabolism)

79. rn:R05181 (rnR05181)
   Precorrin 4 -> Precorrin 5  (porphyrin metabolism)

80. rn:R03947 (rnR03947)
   Precorrin 2 -> Sirohydrochlorin  (porphyrin metabolism)

81. rn:R02864 (rnR02864)
   Sirohydrochlorin -> Siroheme  (porphyrin metabolism)

82. rn:R05807 (rnR05807)
   Sirohydrochlorin -> Cobalt-precorrin 2  (porphyrin metabolism)

83. rn:R05808 (rnR05808)
   Cobalt-precorrin 2 -> Cobalt-factor III  (porphyrin metabolism)

84. rn:R02389 (rnR02389)
   Bilirubin -> Bilirubin-bisglucuronoside  (porphyrin metabolism)

85. rn:R04979 (rnR04979)
   Bilirubin-bisglucuronoside -> D-Urobilinogen  (porphyrin metabolism)

86. rn:R05150 (rnR05150)
   Precorrin 6A -> Precorrin 6B  (porphyrin metabolism)

87. rn:R05149 (rnR05149)
   Precorrin 6B -> Precorrin 8  (porphyrin metabolism)

88. rn:R05177 (rnR05177)
   Precorrin 8 -> Hydrogenobyrinate  (porphyrin metabolism)

89. rn:R05224 (rnR05224)
   Hydrogenobyrinate -> Hydrogenobyrinate diamide  (porphyrin metabolism)

90. rn:R05227 (rnR05227)
   Hydrogenobyrinate diamide -> Cob(II)yrinate diamide  (porphyrin metabolism)

91. rn:R09064 (rnR09064)
   Bacteriochlorophyllide c -> Bacteriochlorophyll c  (porphyrin metabolism)

92. rn:R06531 (rnR06531)
   L-Threonine -> L-Threonine phosphate  (porphyrin metabolism)

93. rn:R06530 (rnR06530)
   L-Threonine phosphate -> (R)-1-Aminopropan-2-yl phosphate  (porphyrin metabolism)

94. rn:R09071 (rnR09071)
   7(1)-Hydroxychlorophyll a -> Chlorophyll a  (porphyrin metabolism)